Exchange/demand reaction in Mycobacterium avium subsp avium ATCC 25291
Subsystem of AGORA2 Mycobacterium avium subsp avium ATCC 25291, a genome-scale metabolic model of Mycobacterium avium subsp avium ATCC 25291, version 2.01. It holds 129 reactions and 102 genes.
Reactions are grouped by the subsystem they have in other AGORA2 strains.

1. Demand for ATP, Cytosolic (DM_atp_c_)
   ATP + Water -> ADP + proton + hydrogenphosphate  (cytoplasm)

2. DNA replication (dreplication)
   -> DNA replication  (cytoplasm)
   Genes: unknown gene and (g.2261.peg.234 or g.2261.peg.2065) and (g.2261.peg.1432 or g.2261.peg.1382) and (g.2261.peg.2736 or g.2261.peg.2009 or g.2261.peg.3104) and g.2261.peg.1775 and g.2261.peg.1977 and unknown gene and g.2261.peg.4321 and g.2261.peg.190 and unknown gene and g.2261.peg.2006 and g.2261.peg.2624 and unknown gene and g.2261.peg.3099 and g.2261.peg.2040 and g.2261.peg.2229 and (g.2261.peg.3845 or g.2261.peg.1033 or g.2261.peg.1749) and unknown gene and g.2261.peg.4036 and g.2261.peg.4242 and g.2261.peg.1880 and g.2261.peg.4458 and unknown gene

3. Protein biosynthesis (pbiosynthesis)
   -> Protein biosynthesis  (cytoplasm)
   Genes: g.2261.peg.2635 and g.2261.peg.1183 and g.2261.peg.2780 and unknown gene and g.2261.peg.3327 and g.2261.peg.3536 and g.2261.peg.2732 and g.2261.peg.1004 and g.2261.peg.239 and g.2261.peg.3522 and g.2261.peg.2665 and g.2261.peg.4259 and g.2261.peg.3891 and g.2261.peg.3430 and g.2261.peg.4383 and g.2261.peg.2811 and g.2261.peg.3857 and g.2261.peg.2627 and g.2261.peg.3398 and g.2261.peg.1602 and g.2261.peg.1853 and g.2261.peg.3341 and g.2261.peg.3109 and unknown gene and g.2261.peg.912 and g.2261.peg.110 and g.2261.peg.2647 and g.2261.peg.3442 and unknown gene and g.2261.peg.214 and g.2261.peg.2480 and (g.2261.peg.3706 or g.2261.peg.3992) and g.2261.peg.4065 and g.2261.peg.3299 and g.2261.peg.370 and g.2261.peg.4376 and g.2261.peg.2356 and g.2261.peg.2242 and g.2261.peg.1790 and g.2261.peg.4144 and g.2261.peg.3931 and g.2261.peg.626 and g.2261.peg.3600 and g.2261.peg.1711 and unknown gene and g.2261.peg.3475 and g.2261.peg.3004 and g.2261.peg.3749 and g.2261.peg.2203 and g.2261.peg.1119 and g.2261.peg.3093 and g.2261.peg.3826 and g.2261.peg.3794 and unknown gene and g.2261.peg.1133 and g.2261.peg.788 and g.2261.peg.3661 and g.2261.peg.2317 and g.2261.peg.2148 and unknown gene and g.2261.peg.3282 and g.2261.peg.4351 and g.2261.peg.3862 and unknown gene and g.2261.peg.3676 and g.2261.peg.3222 and (g.2261.peg.2752 or g.2261.peg.3063) and g.2261.peg.4035 and g.2261.peg.3313 and g.2261.peg.3252 and g.2261.peg.3061 and g.2261.peg.3322 and g.2261.peg.3015 and g.2261.peg.3936 and g.2261.peg.3234 and g.2261.peg.3045 and g.2261.peg.3170

4. RNA transcription (rtranscription)
   -> RNA transcription  (cytoplasm)
   Genes: g.2261.peg.2104 and g.2261.peg.3315 and g.2261.peg.3022 and unknown genes and g.2261.peg.3105 and g.2261.peg.3707 and unknown genes and g.2261.peg.2174 and g.2261.peg.4447 and unknown gene

Boundary reactions, cytoplasm, leaves the system: 4-Hydroxy-benzyl alcohol; 5-Methylthio-D-ribose; glycolaldehyde; 5-Deoxyadenosine; L-homocysteine; Menaquinol 7; Menaquinol 8; teichuronic acid (GlcA + GalNac, 45 repeating unit).

Boundary reactions, cytoplasm, both ways: 4,5-dihydroxy-2,3-pentanedione; Produced biomass; Peptidoglycan polymer (n-1 subunits); Reduced glutathione.

Boundary reactions, extracellular, both ways: 12-Dehydrocholate; L-dopa; 3-Dehydrochenodeoxycholate; 3-Dehydrocholate; 3-methyl-2-oxopentanoate; 4-Aminobutanoate; 4-Aminobenzoate; 5-Aminosalicylic Acid (Mesalamine); 5-hydroxy-L-tryptophan; 7-Aminoclonazepam; chenodeoxycholate; L-cysteate(1-); Acetate; N-Acetyl-5-Aminosalicylic Acid; N-Acetylisoniazid; L-alanine; L-alanyl-L-aspartate; L-alanyl-L-glutamine; L-alanyl-L-glutamate; L-alanylglycine; L-alanyl-L-histidine; L-alanyl-L-leucine; L-alanyl-L-threonine; 7-Amino Nitrozepam; L-arabinose; L-asparagine; arsenite; arsenate; butanesulfonate; calcium(2+); Cadmium; L-cysteinylglycine; Chloramphenicol; Cholate; Citrate; Chloride; Carbon dioxide; Co2+; Cu2+; Clonazepam; Gemcitabine; 2,2-Difluorodeoxyuridine; 2,3-dihydroxicinnamic acid; 3-(2,3-Dihydroxyphenyl)propanoate; Dopamine; ethanesulfonate; Fe3+; Folate; Formate; glycolaldehyde; D-glucose; L-glutamine; L-glutamate; Glycyl-L-asparagine; Glycyl-L-aspartate; glycine betaine; Glycerol; Glycerol 3-phosphate; Gly-Cys; Glycyl-L-glutamine; Glycyl-L-glutamate; Glycylleucine; Glycyl-L-methionine; Glycylphenylalanine; Glycylproline; Glycyl-L-tyrosine; Guanine; proton; Water; hexanesulfonate; Isethionic acid; Isoniazid; potassium; L-leucine; Maltose; Maltohexaose; maltotriose; L-methionyl-L-alanine; magnesium; Mn2+; 3-(n-Morpholino)Propanesulfonic Acid; Menaquinone 7; Menaquinone 8; methanesulfonate; Sodium; Nicotinate; Nitrosochloramphenicol; Ammonium; Nitrite; Nitrate; Nitrazepam, Benzalin, Neozepam; O2; octadecanoate (n-C18:0); oxalate(2-); L-phenylalanine; Protoheme; hydrogenphosphate; Propionate; Diphosphate; L-proline; Pyridoxamine; Pyridoxal; Pyridoxine; Ubiquinone-8; sulfate; Serotonin; Succinate; sulfoacetate; Taurine; L-tryptophan; Tryptamine; thiosulfate(2-); Zinc.

Genes: g.2261.peg.234, g.2261.peg.2065, g.2261.peg.1432, g.2261.peg.1382, g.2261.peg.2736, g.2261.peg.2009, g.2261.peg.3104, g.2261.peg.1775, g.2261.peg.1977, g.2261.peg.4321, g.2261.peg.190, g.2261.peg.2006, g.2261.peg.2624, g.2261.peg.3099, g.2261.peg.2040, g.2261.peg.2229, g.2261.peg.3845, g.2261.peg.1033, g.2261.peg.1749, g.2261.peg.4036, g.2261.peg.4242, g.2261.peg.1880, g.2261.peg.4458, g.2261.peg.2635, g.2261.peg.1183, g.2261.peg.2780, g.2261.peg.3327, g.2261.peg.3536, g.2261.peg.2732, g.2261.peg.1004, g.2261.peg.239, g.2261.peg.3522, g.2261.peg.2665, g.2261.peg.4259, g.2261.peg.3891, g.2261.peg.3430, g.2261.peg.4383, g.2261.peg.2811, g.2261.peg.3857, g.2261.peg.2627, g.2261.peg.3398, g.2261.peg.1602, g.2261.peg.1853, g.2261.peg.3341, g.2261.peg.3109, g.2261.peg.912, g.2261.peg.110, g.2261.peg.2647, g.2261.peg.3442, g.2261.peg.214, g.2261.peg.2480, g.2261.peg.3706, g.2261.peg.3992, g.2261.peg.4065, g.2261.peg.3299, g.2261.peg.370, g.2261.peg.4376, g.2261.peg.2356, g.2261.peg.2242, g.2261.peg.1790, g.2261.peg.4144, g.2261.peg.3931, g.2261.peg.626, g.2261.peg.3600, g.2261.peg.1711, g.2261.peg.3475, g.2261.peg.3004, g.2261.peg.3749, g.2261.peg.2203, g.2261.peg.1119, g.2261.peg.3093, g.2261.peg.3826, g.2261.peg.3794, g.2261.peg.1133, g.2261.peg.788, g.2261.peg.3661, g.2261.peg.2317, g.2261.peg.2148, g.2261.peg.3282, g.2261.peg.4351, g.2261.peg.3862, g.2261.peg.3676, g.2261.peg.3222, g.2261.peg.2752, g.2261.peg.3063, g.2261.peg.4035, g.2261.peg.3313, g.2261.peg.3252, g.2261.peg.3061, g.2261.peg.3322, g.2261.peg.3015, g.2261.peg.3936, g.2261.peg.3234, g.2261.peg.3045, g.2261.peg.3170, g.2261.peg.2104, g.2261.peg.3315, g.2261.peg.3022, g.2261.peg.3105, g.2261.peg.3707, g.2261.peg.2174, g.2261.peg.4447